One subsystem of Lactobacillus gasseri 2016 (Tjmoutinho/Lactobacillus), a genome-scale metabolic model of Lactobacillus gasseri 2016: 4 reactions and 6 genes.
The model file names no subsystems; reactions are grouped by the subsystem or pathway that their identifiers have in BiGG, VMH, KEGG or MetaCyc, so a group may be only a fragment of its pathway.

reaction | equation | compartment | EC | gene rule | PMID
Methylthioadenosine methylthioribohydrolase | H2O + 5-Methylthioadenosine <=> Adenine + 5-Methylthio-D-ribose | cytosol | 3.2.2.16, 3.2.2.9 | 1346615_._3_._peg_._514 and 1346615_._3_._peg_._514 | -
S-Adenosyl-L-homocysteine homocysteinylribohydrolase | H2O + S-Adenosyl-homocysteine <=> Adenine + S-Ribosylhomocysteine | cytosol | 3.2.2.9 | 1346615_._3_._peg_._514 and 1346615_._3_._peg_._514 | -
ATP:L-methionine S-adenosyltransferase | H2O + ATP + L-Methionine => Phosphate + PPi + S-Adenosyl-L-methionine + H+ | cytosol | 2.5.1.6 | 1346615_._3_._peg_._1080 | -
3-Mercaptolactate:NAD+ oxidoreductase | NAD + 3-Mercaptolactate <=> NADH + H+ + Mercaptopyruvate | cytosol | 1.1.1.27 | 1346615_._3_._peg_._1397 or 1346615_._3_._peg_._156 or 1346615_._3_._peg_._1626 or 1346615_._3_._peg_._897 | -

Genes: 1346615_._3_._peg_._514, 1346615_._3_._peg_._1080, 1346615_._3_._peg_._1397, 1346615_._3_._peg_._156, 1346615_._3_._peg_._1626, 1346615_._3_._peg_._897

Subsystem: Cysteine and methionine metabolism